Cardiolipin Biosynthesis CL(i-13:0/i-15:0/i-18:0/i-14:0) (SMP0058087, PW059012)

Organism: Homo sapiens
Category: Disease

Description
Cardiolipin (CL) is an important component of the inner mitochondrial membrane where it constitutes about 20% of the total lipid composition. It is essential for the optimal function of numerous enzymes that are involved in mitochondrial energy metabolism. (Wikipedia) Cardiolipin biosynthesis occurs mainly in the mitochondria, but there also exists an alternative synthesis route for CDP-diacylglycerol that takes place in the endoplasmic reticulum. This second route may supplement this pathway. All membrane-localized enzymes are coloured dark green in the image. First, dihydroxyacetone phosphate (or glycerone phosphate) from glycolysis is used by the cytosolic enzyme glycerol-3-phosphate dehydrogenase [NAD(+)] to synthesize sn-glycerol 3-phosphate. Second, the mitochondrial outer membrane enzyme glycerol-3-phosphate acyltransferase esterifies an acyl-group to the sn-1 position of sn-glycerol 3-phosphate to form 1-acyl-sn-glycerol 3-phosphate (lysophosphatidic acid or LPA). Third, the enzyme 1-acyl-sn-glycerol-3-phosphate acyltransferase converts LPA into phosphatidic acid (PA or 1,2-diacyl-sn-glycerol 3-phosphate) by esterifying an acyl-group to the sn-2 position of the glycerol backbone. PA is then transferred to the inner mitochondrial membrane to continue cardiolipin synthesis. Fourth, magnesium-dependent phosphatidate cytidylyltransferase catalyzes the conversion of PA into CDP-diacylglycerol. Fifth, CDP-diacylglycerol--glycerol-3-phosphate 3-phosphatidyltransferase synthesizes phosphatidylglycerophosphate (PGP). Sixth, phosphatidylglycerophosphatase and protein-tyrosine phosphatase dephosphorylates PGP to form phosphatidylglycerol (PG). Last, cardiolipin synthase catalyzes the synthesis of cardiolipin by transferring a phosphatidyl group from a second CDP-diacylglycerol to PG. It requires a divalent metal cation cofactor. Newly synthesized cardiolipins undergo remodeling, a process carried out by the enzyme tafazzin. A mutated tafazzin gene disrupts this post-synthetic remodeling and causes Barth syndrome (BTHS), an X-linked human disease (PMID: 16973164). BTHS patients seem to lack acyl specificity and consequently, many potential cardiolipin species can exist (PMID: 16226238).

Reactions
1. NADH + Dihydroxyacetone phosphate + Hydrogen Ion => NAD + Glycerol 3-phosphate; catalyst: Glycerol-3-phosphate dehydrogenase [NAD(+)], cytoplasmic (GPD1)
2. Isotridecanoyl-CoA + Glycerol 3-phosphate => Coenzyme A + LPA(i-13:0/0:0); catalyst: Glycerol-3-phosphate acyltransferase 1, mitochondrial (GPAM)
3. LPA(i-13:0/0:0) + Isopentadecanoyl-CoA => Coenzyme A + PA(i-13:0/i-15:0); catalyst: 1-acyl-sn-glycerol-3-phosphate acyltransferase epsilon (AGPAT5)
4. PA(i-13:0/i-15:0) + Cytidine triphosphate => CDP-DG(i-13:0/i-15:0) + Pyrophosphate; catalyst: Phosphatidate cytidylyltransferase 2 (CDS2); EC 2.7.7.41
5. CDP-DG(i-13:0/i-15:0) + Glycerol 3-phosphate => Cytidine monophosphate + PGP(i-13:0/i-15:0); catalyst: CDP-diacylglycerol--glycerol-3-phosphate 3-phosphatidyltransferase, mitochondrial (PGS1); EC 2.7.8.5
6. Water + PGP(i-13:0/i-15:0) => PG(i-13:0/i-15:0) + Phosphate; catalyst: Phosphatidylglycerophosphatase and protein-tyrosine phosphatase 1 (PTPMT1)
7. PG(i-13:0/i-15:0) + CDP-DG(i-18:0/i-14:0) => Cytidine monophosphate + CL(i-13:0/i-15:0/i-18:0/i-14:0); catalyst: Cardiolipin synthase (CRLS1)

Linked pathways
Glycolysis via Dihydroxyacetone phosphate

Proteins
Phosphatidate cytidylyltransferase 2 (CDS2, O95674); Cardiolipin synthase (CRLS1, Q9UJA2); CDP-diacylglycerol--glycerol-3-phosphate 3-phosphatidyltransferase, mitochondrial (PGS1, Q32NB8); Glycerol-3-phosphate acyltransferase 1, mitochondrial (GPAM, Q9HCL2); Glycerol-3-phosphate dehydrogenase [NAD(+)], cytoplasmic (GPD1, P21695); Phosphatidylglycerophosphatase and protein-tyrosine phosphatase 1 (PTPMT1, Q8WUK0); 1-acyl-sn-glycerol-3-phosphate acyltransferase epsilon (AGPAT5, Q9NUQ2)

Metabolites
CDP-DG(i-13:0/i-15:0); CDP-DG(i-18:0/i-14:0); CL(i-13:0/i-15:0/i-18:0/i-14:0); Coenzyme A; Cytidine monophosphate; Cytidine triphosphate; Dihydroxyacetone phosphate; Glycerol 3-phosphate; Hydrogen Ion; Isopentadecanoyl-CoA; Isotridecanoyl-CoA; LPA(i-13:0/0:0); NAD; NADH; PA(i-13:0/i-15:0); PG(i-13:0/i-15:0); PGP(i-13:0/i-15:0); Phosphate; Pyrophosphate; Water

References
PMID 16678169, PMID 21173190, PMID 22409430, PMID 18238778, PMID 16460752, PMID 24549054, PMID 7772607, PMID 14702039, PMID 17974005